Path2Models BMID000000141977: Alanine, aspartate and glutamate metabolism
Organism: Xylella fastidiosa (strain 9a5c)
23 reactions and 18 genes.
The model assigns no subsystems; reactions are grouped by the KEGG pathway of their KEGG reaction, so a group may be only a fragment of its pathway. Arrows are two-way because the pipeline did not curate directions.

1. 5-phosphoribosylamine:diphosphate phospho-alpha-D-ribosyltransferase (glutamate-amidating) (MNXR55597_i), EC 2.4.2.14
   H2O + L-glutamine zwitterion + 5-phosphoribosyl diphosphate <-> diphosphate(3-) + 5-phosphonato-D-ribosylaminium(1-) + L-glutamate  (intracellular)
   Genes: XF1949

2. hydrogen-carbonate:L-glutamine amido-ligase (ADP-forming, carbamate-phosphorylating) (MNXR33037_i), EC 6.3.5.5
   H2O + 2 ATP + L-glutamine zwitterion + bicarbonate <-> 2 H(+) + carbamoyl phosphate(2-) + 2 ADP + L-glutamate + phosphate  (intracellular)
   Genes: XF1106 or XF1107

3. carbamoyl-phosphate:L-aspartate carbamoyltransferase (MNXR856_i), EC 2.1.3.2
   H(+) + N-carbamoyl-L-aspartate(2-) + phosphate <-> carbamoyl phosphate(2-) + L-aspartate(1-)  (intracellular)
   Genes: XF2226

4. IMP:L-aspartate ligase (GDP-forming) (MNXR54990_i), EC 6.3.4.4
   H(+) + IMP(2-) + L-aspartate(1-) + GTP <-> 2 H(+) + GDP(2-) + N(6)-(1,2-dicarboxylatoethyl)-AMP(4-) + phosphate  (intracellular)
   Genes: XF0455

5. N6-(1,2-dicarboxyethyl)AMP AMP-lyase (fumarate-forming) (MNXR514_i), EC 4.3.2.2
   AMP + fumarate(2-) <-> N(6)-(1,2-dicarboxylatoethyl)-AMP(4-)  (intracellular)
   Genes: XF1553

6. L-aspartate:L-glutamine amido-ligase (AMP-forming) (MNXR33036_i), EC 6.3.5.4
   H2O + ATP + L-glutamine zwitterion + L-aspartate(1-) <-> H(+) + diphosphate(3-) + AMP + L-asparagine zwitterion + L-glutamate  (intracellular)
   Genes: XF0118 or XF1093 or XF2709 or XF2710

7. L-Asparagine amidohydrolase (MNXR842_i), EC 3.5.1.1, 3.5.1.38, 3.5.5.4
   NH4(+) + L-aspartate(1-) <-> L-asparagine zwitterion + H2O  (intracellular)
   Genes: XF1093 or XF0118

8. L-aspartate:ammonia ligase (AMP-forming) (MNXR844_i), EC 6.3.1.1, 6.3.5.4
   H(+) + diphosphate(3-) + AMP + L-asparagine zwitterion <-> NH4(+) + ATP + L-aspartate(1-)  (intracellular)
   Genes: XF0118 or XF1093

9. L-Aspartic acid:oxygen oxidoreductase (deaminating) (MNXR863_i), EC 1.4.3.15, 1.4.3.16, 1.4.3.2
   H2O + dioxygen + L-aspartate(1-) <-> NH4(+) + hydrogen peroxide + oxaloacetate  (intracellular)
   Genes: XF1924

10. L-glutamate:NAD+ oxidoreductase (deaminating) (MNXR32818_i), EC 1.4.1.2, 1.4.1.3, 1.4.1.4
   H2O + NAD(+) + L-glutamate <-> H(+) + NADH(2-) + NH4(+) + 2-oxoglutarate  (intracellular)
   Genes: XF2091 or XF2709 or XF2710

11. L-Alanine:2-oxoglutarate aminotransferase (MNXR32635_i), EC 2.6.1.2
   pyruvate + L-glutamate <-> 2-oxoglutarate + L-alanine zwitterion  (intracellular)
   Genes: XF2396

12. L-Glutamate:NADP+ oxidoreductase (transaminating) (MNXR31609_i), EC 1.4.1.13
   H(+) + 2-oxoglutarate + L-glutamine zwitterion + NADPH <-> NADP(+) + 2 L-glutamate  (intracellular)
   Genes: XF2709 or XF2710 or XF2091 or XF0118

13. L-glutamate:NAD+ oxidoreductase (transaminating) (MNXR31608_i), EC 1.4.1.14
   H(+) + NADH(2-) + 2-oxoglutarate + L-glutamine zwitterion <-> NAD(+) + 2 L-glutamate  (intracellular)
   Genes: XF2709 or XF2710 or XF2091 or XF0118

14. L-Glutamate:ammonia ligase (ADP-forming) (MNXR32767_i), EC 6.3.1.2
   H(+) + L-glutamine zwitterion + ADP + phosphate <-> NH4(+) + ATP + L-glutamate  (intracellular)
   Genes: XF1842

15. L-glutamine:D-fructose-6-phosphate isomerase (deaminating) (MNXR37162_i), EC 2.6.1.16
   L-glutamine zwitterion + beta-D-fructofuranose 6-phosphate(2-) <-> 2-ammonio-2-deoxy-D-glucopyranose 6-phosphate(1-) + L-glutamate  (intracellular)
   Genes: XF0141 or XF1464

16. L-Glutamine amidohydrolase (MNXR32746_i), EC 1.4.1.13, 1.4.7.1, 3.5.1.2, 3.5.1.38, 4.3.3.6, 6.3.5.4, 6.3.5.5
   H2O + L-glutamine zwitterion <-> NH4(+) + L-glutamate  (intracellular)
   Genes: XF1842

17. L-Glutamate:NADP+ oxidoreductase (deaminating) (MNXR33333_i), EC 1.4.1.13, 1.4.1.2, 1.4.1.3, 1.4.1.4
   H2O + NADP(+) + L-glutamate <-> H(+) + NH4(+) + 2-oxoglutarate + NADPH  (intracellular)
   Genes: XF2091 or XF2709 or XF2710

18. L-Aspartate:2-oxoglutarate aminotransferase (MNXR32641_i), EC 2.6.1.1
   oxaloacetate + L-glutamate <-> 2-oxoglutarate + L-aspartate(1-)  (intracellular)
   Genes: XF2396

19. L-Citrulline:L-aspartate ligase (AMP-forming) (MNXR783_i), EC 6.3.4.5
   H(+) + diphosphate(3-) + AMP + (N(omega)-L-arginino)succinate(1-) <-> L-citrulline zwitterion + ATP + L-aspartate(1-)  (intracellular)
   Genes: XF0999

20. L-alanine:oxaloacetate aminotransferase (MNXR14595_i), EC 2.6.1.12
   pyruvate + L-aspartate(1-) <-> L-alanine zwitterion + oxaloacetate  (intracellular)
   Genes: XF2396

21. L-Alanine:glyoxylate aminotransferase (MNXR574_i), EC 2.6.1.44
   pyruvate + glycine <-> L-alanine zwitterion + glyoxylate  (intracellular)
   Genes: XF2396

22. L-Alanine:NAD+ oxidoreductase (deaminating) (MNXR621_i), EC 1.4.1.1
   H2O + L-alanine zwitterion + NAD(+) <-> H(+) + NADH(2-) + NH4(+) + pyruvate  (intracellular)
   Genes: XF2396

23. 2-(Nomega-L-arginino)succinate arginine-lyase (fumarate-forming) (MNXR782_i), EC 4.3.2.1
   L-argininium(1+) + fumarate(2-) <-> (N(omega)-L-arginino)succinate(1-)  (intracellular)
   Genes: XF1003